Respiratory chain in an organism or community that the file does not name
Subsystem of SRR9220104.asm1 (Gibbons-Lab/2021_microbiome_course_data), a genome-scale metabolic model of an organism or community that the file does not name. It holds 3 reactions and 11 genes.
The model file names no subsystems; reactions are grouped by the subsystem or pathway that their identifiers have in BiGG, VMH, KEGG or MetaCyc, so a group may be only a fragment of its pathway.

- Hydrogen [extracellular space] + 2 H+ [cytosol] + Menaquinone 6 [cytosol] → 2 H+ [extracellular space] + Menaquinol 6 [cytosol]. HYDA1, encoded by k141_441_206 and k141_441_208 and k141_441_209.
- H+ + Menaquinone 6 + Nicotinamide adenine dinucleotide phosphate - reduced → Menaquinol 6 + Nicotinamide adenine dinucleotide phosphate in the cytosol. NADPHQR, encoded by k141_605_142.
- 3 H+ [cytosol] + Menaquinone 6 [cytosol] + Nicotinamide adenine dinucleotide phosphate - reduced [cytosol] → 2 H+ [extracellular space] + Menaquinol 6 [cytosol] + Nicotinamide adenine dinucleotide phosphate [cytosol]. NDH 1, encoded by k141_441_432 and k141_441_433 and k141_441_434 and k141_441_438 and k141_441_442 and k141_441_443 and k141_441_444.

Genes: k141_441_206, k141_441_208, k141_441_209, k141_605_142, k141_441_432, k141_441_433, k141_441_434, k141_441_438, k141_441_442, k141_441_443, k141_441_444